A KEGG organism pathway
Organism: Adhaeribacter radiodurans (Prokaryotes > Bacteria > Bacteroidota > Adhaeribacter) (part 7 of 8)
Projected from a reference pathway through KEGG orthologs, so not all of it need apply to this organism.

Further reactions
  Hydroxyproline <=> L-1-Pyrroline-3-hydroxy-5-carboxylate. Hydroxyproline + NADP+ <=> L-1-Pyrroline-3-hydroxy-5-carboxylate + NADPH + H+ (R03293, EC 1.5.1.2). Catalysed by pyrroline-5-carboxylate reductase: proC.
  alpha-D-Ribose 1-phosphate <=> D-Ribose 5-phosphate (R01057, EC 5.4.2.2). Catalysed by phosphoglucomutase: HUW48_05205.
  UMP <=> UTP. UTP + H2O <=> UMP + Diphosphate (R00662, EC 3.6.1.-). Catalysed by nucleoside triphosphate pyrophosphatase: maf.
  UMP <=> Uridine. UMP + H2O <=> Uridine + Orthophosphate (R00963, EC 3.1.3.5). Catalysed by 5'-nucleotidase: HUW48_12875, HUW48_16915; 5'/3'-nucleotidase: surE.
  UMP <=> Uracil. UMP + Diphosphate <=> Uracil + 5-Phospho-alpha-D-ribose 1-diphosphate (R00966, EC 2.4.2.9). Catalysed by uracil phosphoribosyltransferase: upp (HUW48_23370); pyrimidine operon attenuation protein / uracil phosphoribosyltransferase: HUW48_03665, pyrR (HUW48_16830).
  UMP <=> Uridine. UTP + Uridine <=> UDP + UMP (R00967). Catalysed by uridine kinase: HUW48_15890.
  UMP <=> Uridine. GTP + Uridine <=> GDP + UMP (R00968, EC 2.7.1.48). Catalysed by uridine kinase: HUW48_15890.
  UMP <=> Uridine. ITP + Uridine <=> IDP + UMP (R00970). Catalysed by uridine kinase: HUW48_15890.
  UMP <=> Uridine. dGTP + Uridine <=> dGDP + UMP (R01880). Catalysed by uridine kinase: HUW48_15890.
  UMP <=> Uridine. dTTP + Uridine <=> dTDP + UMP (R02097). Catalysed by uridine kinase: HUW48_15890.
  UMP <=> Uridine. dCTP + Uridine <=> dCDP + UMP (R02327). Catalysed by uridine kinase: HUW48_15890.
  UMP <=> Uridine. dUTP + Uridine <=> dUDP + UMP (R02332). Catalysed by uridine kinase: HUW48_15890.
  Thiamin diphosphate <=> Thiamin monophosphate. Thiamin diphosphate + H2O <=> Thiamin monophosphate + Orthophosphate (R00615, EC 3.6.1.-). Catalysed by ribosome biogenesis GTPase / thiamine phosphate phosphatase: rsgA.
  Thiamin diphosphate <=> Thiamin triphosphate. Thiamin diphosphate + ADP <=> Thiamin triphosphate + AMP (R11319, EC 2.7.4.3). Catalysed by adenylate kinase: HUW48_05770.
  1-Phosphatidyl-D-myo-inositol <=> Inositol 1-phosphate. 1-Phosphatidyl-D-myo-inositol + H2O <=> Inositol 1-phosphate + 1,2-Diacyl-sn-glycerol (R03332, EC 3.1.4.3). Catalysed by phospholipase C: HUW48_14385.
  Inositol 1-phosphate <=> myo-Inositol. Inositol 1-phosphate + H2O <=> myo-Inositol + Orthophosphate (R01185, EC 3.1.3.25). Catalysed by myo-inositol-1(or 4)-monophosphatase: HUW48_24235.
  myo-Inositol <=> 2,4,6/3,5-Pentahydroxycyclohexanone. myo-Inositol + NAD+ <=> 2,4,6/3,5-Pentahydroxycyclohexanone + NADH + H+ (R01183, EC 1.1.1.18). Catalysed by myo-inositol 2-dehydrogenase / D-chiro-inositol 1-dehydrogenase: HUW48_04050, HUW48_04435.
  2,4,6/3,5-Pentahydroxycyclohexanone <=> 3D-3,5/4-Trihydroxycyclohexane-1,2-dione. 2,4,6/3,5-Pentahydroxycyclohexanone <=> 3D-3,5/4-Trihydroxycyclohexane-1,2-dione + H2O (R02782, EC 4.2.1.44). Catalysed by inosose dehydratase: HUW48_22575.
  Menaquinone <=> Menaquinol. Menaquinone + H+ + NADH <=> Menaquinol + NAD+ (R02964, EC 1.6.5.2). Catalysed by NAD(P)H dehydrogenase (quinone): HUW48_13770.
  2-Polyprenyl-6-methoxy-1,4-benzoquinone <=> 2-Polyprenyl-3-methyl-6-methoxy-1,4-benzoquinone. 2-Polyprenyl-6-methoxy-1,4-benzoquinone + S-Adenosyl-L-methionine <=> 2-Polyprenyl-3-methyl-6-methoxy-1,4-benzoquinone + S-Adenosyl-L-homocysteine (R08774). Catalysed by demethylmenaquinone methyltransferase / 2-methoxy-6-polyprenyl-1,4-benzoquinol methylase: ubiE.
  meso-2,6-Diaminoheptanedioate <=> UDP-N-acetylmuramoyl-L-alanyl-gamma-D-glutamyl-meso-2,6-diaminopimelate. ATP + UDP-N-acetylmuramoyl-L-alanyl-D-glutamate + meso-2,6-Diaminoheptanedioate <=> ADP + Orthophosphate + UDP-N-acetylmuramoyl-L-alanyl-gamma-D-glutamyl-meso-2,6-diaminopimelate (R02788, EC 6.3.2.13). Catalysed by UDP-N-acetylmuramoyl-L-alanyl-D-glutamate--2,6-diaminopimelate ligase: HUW48_15790.
  UDP-N-acetylmuramoyl-L-alanyl-gamma-D-glutamyl-meso-2,6-diaminopimelate <=> UDP-N-acetylmuramoyl-L-alanyl-D-glutamyl-6-carboxy-L-lysyl-D-alanyl-D-alanine. ATP + UDP-N-acetylmuramoyl-L-alanyl-gamma-D-glutamyl-meso-2,6-diaminopimelate + D-Alanyl-D-alanine <=> ADP + Orthophosphate + UDP-N-acetylmuramoyl-L-alanyl-D-glutamyl-6-carboxy-L-lysyl-D-alanyl-D-alanine (R04617, EC 6.3.2.10). Catalysed by Alr-MurF fusion protein: HUW48_25295; UDP-N-acetylmuramoyl-tripeptide--D-alanyl-D-alanine ligase: HUW48_22370.
  UDP-N-acetylmuramoyl-L-alanyl-D-glutamyl-6-carboxy-L-lysyl-D-alanyl-D-alanine <=> Undecaprenyl-diphospho-N-acetylmuramoyl-L-alanyl-D-glutamyl-meso-2,6-diaminopimeloyl-D-alanyl-D-alanine. UDP-N-acetylmuramoyl-L-alanyl-D-glutamyl-6-carboxy-L-lysyl-D-alanyl-D-alanine + di-trans,poly-cis-Undecaprenyl phosphate <=> UMP + Undecaprenyl-diphospho-N-acetylmuramoyl-L-alanyl-D-glutamyl-meso-2,6-diaminopimeloyl-D-alanyl-D-alanine (R05630, EC 2.7.8.13). Catalysed by phospho-N-acetylmuramoyl-pentapeptide-transferase: HUW48_15785.
  Undecaprenyl-diphospho-N-acetylmuramoyl-L-alanyl-D-glutamyl-meso-2,6-diaminopimeloyl-D-alanyl-D-alanine <=> Undecaprenyl-diphospho-N-acetylmuramoyl-(N-acetylglucosamine)-L-alanyl-D-glutamyl-meso-2,6-diaminopimeloyl-D-alanyl-D-alanine. Undecaprenyl-diphospho-N-acetylmuramoyl-L-alanyl-D-glutamyl-meso-2,6-diaminopimeloyl-D-alanyl-D-alanine + UDP-N-acetyl-alpha-D-glucosamine <=> Undecaprenyl-diphospho-N-acetylmuramoyl-(N-acetylglucosamine)-L-alanyl-D-glutamyl-meso-2,6-diaminopimeloyl-D-alanyl-D-alanine + UDP (R05032, EC 2.4.1.227). Catalysed by UDP-N-acetylglucosamine--N-acetylmuramyl-(pentapeptide) pyrophosphoryl-undecaprenol N-acetylglucosamine transferase: murG (HUW48_15770).
  Sucrose <=> D-Glucose + D-Fructose. Sucrose + H2O <=> D-Fructose + D-Glucose (R00801, EC 3.2.1.20). Catalysed by alpha-glucosidase: HUW48_20690, HUW48_23255.
  alpha,alpha-Trehalose <=> D-Glucose. alpha,alpha-Trehalose + H2O <=> 2 D-Glucose (R00010, EC 3.2.1.28). Catalysed by alpha,alpha-trehalase: treF (HUW48_15575).
  UDP-glucose <=> alpha,alpha'-Trehalose 6-phosphate. UDP-glucose + alpha-D-Glucose 6-phosphate <=> UDP + alpha,alpha'-Trehalose 6-phosphate (R02737, EC 2.4.1.15). Catalysed by trehalose 6-phosphate synthase/phosphatase: HUW48_01200.
  alpha,alpha'-Trehalose 6-phosphate <=> alpha,alpha-Trehalose. alpha,alpha'-Trehalose 6-phosphate + H2O <=> alpha,alpha-Trehalose + Orthophosphate (R02778, EC 3.1.3.12). Catalysed by trehalose 6-phosphate synthase/phosphatase: HUW48_01200.
  Cellobiose <=> D-Glucose. Cellobiose + H2O <=> 2 D-Glucose (R00306, EC 3.2.1.21). Catalysed by beta-glucosidase: HUW48_25565.
  Cellulose <=> Cellodextrin. Cellulose + H2O <=> Cellulose + Cellodextrin (R11307, EC 3.2.1.4). Catalysed by endoglucanase: HUW48_01235, HUW48_06415, HUW48_11675, HUW48_13700, HUW48_16515, HUW48_17180, HUW48_24155, HUW48_25635.
  Cellodextrin <=> Cellobiose. Cellodextrin + (n-2) H2O <=> (n-2) D-Glucose + Cellobiose (R02887, EC 3.2.1.21). Catalysed by beta-glucosidase: HUW48_25565.
  Cellodextrin <=> Cellobiose (R11308, EC 3.2.1.4). Catalysed by endoglucanase: HUW48_01235, HUW48_06415, HUW48_11675, HUW48_13700, HUW48_16515, HUW48_17180, HUW48_24155, HUW48_25635.
  beta-D-Glucoside <=> D-Glucose. beta-D-Glucoside + H2O <=> D-Glucose + ROH (R03527, EC 3.2.1.21). Catalysed by beta-glucosidase: HUW48_25565.
  L-Arabinonate <=> 2-Dehydro-3-deoxy-L-arabinonate. L-Arabinonate <=> 2-Dehydro-3-deoxy-L-arabinonate + H2O (R02522, EC 4.2.1.25). Catalysed by L-arabonate dehydrase: HUW48_16210.
  L-Arabinose <=> L-Ribulose (R01761, EC 5.3.1.4). Catalysed by L-arabinose isomerase: araA (HUW48_23760).
  O-Succinyl-L-homoserine <=> L-Homocysteine. O-Succinyl-L-homoserine + Hydrogen sulfide <=> L-Homocysteine + Succinate (R01288, EC 2.5.1.-). Catalysed by O-succinylhomoserine sulfhydrylase: HUW48_24425.
  (Indol-3-yl)acetamide <=> Indole-3-acetate. (Indol-3-yl)acetamide + H2O <=> Indole-3-acetate + Ammonia (R03096, EC 3.5.1.4). Catalysed by amidase: HUW48_06700.
  L-Formylkynurenine <=> Formylanthranilate. L-Formylkynurenine + H2O <=> Formylanthranilate + L-Alanine (R03936, EC 3.7.1.3). Catalysed by kynureninase: kynU.
  Anthranilate <=> L-Kynurenine. L-Kynurenine + H2O <=> Anthranilate + L-Alanine (R00987, EC 3.7.1.3). Catalysed by kynureninase: kynU.
  3-Hydroxyanthranilate <=> Cinnavalininate. 2 3-Hydroxyanthranilate + 4 Oxygen <=> Cinnavalininate + 2 Superoxide + 2 Hydrogen peroxide + 2 H+ (R02670, EC 1.11.1.6). Catalysed by catalase: HUW48_24665.
  Nicotinate D-ribonucleotide <=> Nicotinate. Nicotinate D-ribonucleotide + Diphosphate + ADP + Orthophosphate <=> Nicotinate + 5-Phospho-alpha-D-ribose 1-diphosphate + ATP + H2O + H+ (R01724, EC 6.3.4.21). Catalysed by nicotinate phosphoribosyltransferase: HUW48_04000.
  Nicotinate <=> Nicotinamide. Nicotinamide + H2O <=> Nicotinate + Ammonia (R01268, EC 3.5.1.19). Catalysed by nicotinamidase/pyrazinamidase: pncA (HUW48_15685).
  Nicotinate D-ribonucleotide <=> Nicotinate D-ribonucleoside. Nicotinate D-ribonucleotide + H2O <=> Nicotinate D-ribonucleoside + Orthophosphate (R03346, EC 3.1.3.5). Catalysed by 5'-nucleotidase: HUW48_12875, HUW48_16915; 5'/3'-nucleotidase: surE.
  Nicotinate D-ribonucleoside <=> Nicotinate. Nicotinate D-ribonucleoside + Orthophosphate <=> Nicotinate + alpha-D-Ribose 1-phosphate + H+ (R02295, EC 2.4.2.1). Catalysed by purine-nucleoside phosphorylase: HUW48_06920.
  NAD+ <=> NADP+. ATP + NAD+ <=> ADP + NADP+ (R00104, EC 2.7.1.23). Catalysed by NAD+ kinase: HUW48_02625.
  NAD+ <=> Nicotinamide. NAD+ + Histone N6-acetyl-L-lysine + H2O <=> Nicotinamide + Histone-L-lysine + O-Acetyl-ADP-ribose + H+ (R10633, EC 2.3.1.286). Catalysed by NAD-dependent protein deacetylase/lipoamidase: HUW48_10805.
  NAD+ <=> Nicotinamide. NAD+ + Protein N6-acetyl-L-lysine + H2O <=> Nicotinamide + Protein lysine + O-Acetyl-ADP-ribose + H+ (R10634, EC 2.3.1.286). Catalysed by NAD-dependent protein deacetylase/lipoamidase: HUW48_10805.
  dGDP <=> dGTP. dGTP + Pyruvate <=> dGDP + Phosphoenolpyruvate (R01858, EC 2.7.1.40). Catalysed by pyruvate kinase: pyk.
  dGDP <=> dGMP. ATP + dGMP <=> ADP + dGDP (R02090, EC 2.7.4.8). Catalysed by guanylate kinase: gmk.
  dCDP <=> dCMP. ATP + dCMP <=> ADP + dCDP (R01665, EC 2.7.4.25). Catalysed by CMP/dCMP kinase: HUW48_05935.
  Links Enzyme N6-(lipoyl)lysine + 4-Methyl-2-oxopentanoate and [Dihydrolipoyllysine-residue (2-methylpropanoyl)transferase] S-(3-methylbutanoyl)dihydrolipoyllysine. 4-Methyl-2-oxopentanoate + Enzyme N6-(lipoyl)lysine <=> [Dihydrolipoyllysine-residue (2-methylpropanoyl)transferase] S-(3-methylbutanoyl)dihydrolipoyllysine + CO2 (R01702, EC 1.2.4.4). Catalysed by 2-oxoisovalerate dehydrogenase E1 component: HUW48_12005, HUW48_20175.
  1,4-beta-D-Mannan <=> D-Mannose. 1,4-beta-D-Mannan + (n-1) H2O <=> n D-Mannose (R01332, EC 3.2.1.78). Catalysed by mannan endo-1,4-beta-mannosidase: HUW48_16125.
  L-Alanine <=> Pyruvate. L-Alanine + NAD+ + H2O <=> Pyruvate + Ammonia + NADH + H+ (R00396, EC 1.4.1.1). Catalysed by alanine dehydrogenase: ald (HUW48_14760), HUW48_19220.
  L-Alanine <=> D-Alanine (R00401, EC 5.1.1.1). Catalysed by Alr-MurF fusion protein: HUW48_25295.
  2,3-Dihydroxytoluene <=> 2-Hydroxy-6-keto-2,4-heptadienoate. 2,3-Dihydroxytoluene + Oxygen <=> 2-Hydroxy-6-keto-2,4-heptadienoate (R04089, EC 1.13.11.2). Catalysed by catechol 2,3-dioxygenase: HUW48_09120, HUW48_17225.
  4-Guanidinobutanamide <=> 4-Guanidinobutanoate. 4-Guanidinobutanamide + H2O <=> 4-Guanidinobutanoate + Ammonia (R03180, EC 3.5.1.4). Catalysed by amidase: HUW48_06700.
  D-Arginine <=> 5-Guanidino-2-oxopentanoate. D-Arginine + H2O + Oxygen <=> 5-Guanidino-2-oxopentanoate + Ammonia + Hydrogen peroxide (R02923, EC 1.4.3.3). Catalysed by D-amino-acid oxidase: HUW48_25535.
  Indole <=> L-Tryptophan. L-Serine + Indole <=> L-Tryptophan + H2O (R00674, EC 4.2.1.20). Catalysed by tryptophan synthase alpha chain: HUW48_14895; tryptophan synthase beta chain: trpB.
  Pyridoxal phosphate <=> Pyridoxamine phosphate. Pyridoxamine phosphate + H2O + Oxygen <=> Pyridoxal phosphate + Ammonia + Hydrogen peroxide (R00277, EC 1.4.3.5). Catalysed by pyridoxamine 5'-phosphate oxidase: pdxH.
  D-Gluconic acid <=> D-Glucono-1,5-lactone. D-Glucono-1,5-lactone + H2O <=> D-Gluconic acid (R01519, EC 3.1.1.17). Catalysed by gluconolactonase: HUW48_03410, HUW48_06260, HUW48_16980, HUW48_17070.
  D-Glucono-1,5-lactone <=> beta-D-Glucose. beta-D-Glucose + NAD+ <=> D-Glucono-1,5-lactone + NADH + H+ (R01520, EC 1.1.1.47). Catalysed by glucose 1-dehydrogenase: HUW48_19375.
  D-Glucono-1,5-lactone <=> beta-D-Glucose. beta-D-Glucose + NADP+ <=> D-Glucono-1,5-lactone + NADPH + H+ (R01521, EC 1.1.1.47). Catalysed by glucose 1-dehydrogenase: HUW48_19375.
  D-Glucono-1,5-lactone <=> D-Glucose. D-Glucose + Ubiquinone <=> D-Glucono-1,5-lactone + Ubiquinol (R06620, EC 1.1.5.2). Catalysed by quinoprotein glucose dehydrogenase: HUW48_02285, HUW48_03400, HUW48_06680, HUW48_09470, HUW48_09520, HUW48_12280.
  D-Gluconic acid <=> 6-Phospho-D-gluconate. ATP + D-Gluconic acid <=> ADP + 6-Phospho-D-gluconate (R01737, EC 2.7.1.12). Catalysed by gluconokinase: HUW48_25460.
  2-Dehydro-3-deoxy-D-gluconate <=> (4S)-4,6-Dihydroxy-2,5-dioxohexanoate. 2-Dehydro-3-deoxy-D-gluconate + NAD+ <=> (4S)-4,6-Dihydroxy-2,5-dioxohexanoate + NADH + H+ (R01542, EC 1.1.1.127). Catalysed by 2-dehydro-3-deoxy-D-gluconate 5-dehydrogenase: kduD (HUW48_03135).
  O-Phospho-L-serine <=> L-Cysteine. O-Phospho-L-serine + Hydrogen sulfide <=> L-Cysteine + Orthophosphate (R07274, EC 2.5.1.47). Catalysed by cysteine synthase: HUW48_13800.
  Tryptamine <=> Indole-3-acetaldehyde. Tryptamine + H2O + Oxygen <=> Indole-3-acetaldehyde + Ammonia + Hydrogen peroxide (R02173, EC 1.4.3.4). Catalysed by monoamine oxidase: HUW48_08545, HUW48_25515.
  Thymine <=> Thymidine. Thymidine + Orthophosphate <=> Thymine + 2-Deoxy-D-ribose 1-phosphate (R01570, EC 2.4.2.2). Catalysed by purine/pyrimidine-nucleoside phosphorylase: HUW48_03870.
  Thymidine <=> dTMP. ATP + Thymidine <=> ADP + dTMP (R01567, EC 2.7.1.21). Catalysed by thymidine kinase: HUW48_02925.
  dTTP <=> dTMP. dTTP + H2O <=> dTMP + Diphosphate (R11323, EC 3.6.1.-). Catalysed by nucleoside triphosphate pyrophosphatase: maf.
  Thymidine <=> dTMP. dTMP + H2O <=> Thymidine + Orthophosphate (R01569, EC 3.1.3.5). Catalysed by 5'-nucleotidase: HUW48_12875, HUW48_16915; 5'/3'-nucleotidase: surE.
  7,8-Diaminononanoate <=> 8-Amino-7-(carboxyamino)nonanoate. 7,8-Diaminononanoate + CO2 <=> 8-Amino-7-(carboxyamino)nonanoate (R12933, EC 6.3.3.3). Catalysed by dethiobiotin synthetase: bioD.
  3-Hydroxypimeloyl-CoA <=> 3-Oxopimeloyl-CoA. 3-Hydroxypimeloyl-CoA + NAD+ <=> 3-Oxopimeloyl-CoA + NADH + H+ (R05305, EC 1.1.1.35). Catalysed by 3-hydroxyacyl-CoA dehydrogenase: HUW48_02780.
  3-Oxopimeloyl-CoA <=> Glutaryl-CoA. 3-Oxopimeloyl-CoA + CoA <=> Glutaryl-CoA + Acetyl-CoA (R05586, EC 2.3.1.16). Catalysed by acetyl-CoA acyltransferase: HUW48_02785.
  Biotin <=> Biotinyl-5'-AMP. ATP + Biotin <=> Diphosphate + Biotinyl-5'-AMP (R01074, EC 6.3.4.15). Catalysed by BirA family transcriptional regulator, biotin operon repressor / biotin---[acetyl-CoA-carboxylase] ligase: HUW48_06640.
  Biotinyl-5'-AMP <=> Holo-[carboxylase]. Biotinyl-5'-AMP + Apo-[carboxylase] <=> AMP + Holo-[carboxylase] (R05145, EC 6.3.4.15). Catalysed by BirA family transcriptional regulator, biotin operon repressor / biotin---[acetyl-CoA-carboxylase] ligase: HUW48_06640.
  Urea <=> HCO3-. Urea + 2 H2O <=> HCO3- + 2 Ammonia (R13420, EC 3.5.1.5). Catalysed by urease subunit beta: HUW48_16705.
  HCO3- <=> CO2. HCO3- + H+ <=> CO2 + H2O (R10092, EC 4.2.1.1). Catalysed by carbonic anhydrase: HUW48_07410, HUW48_14140.
  Maltose <=> D-Glucose. Maltose + H2O <=> 2 D-Glucose (R00028, EC 3.2.1.20). Catalysed by alpha-glucosidase: HUW48_20690, HUW48_23255.
  Maltose <=> D-Glucose. Maltose + Orthophosphate <=> D-Glucose + beta-D-Glucose 1-phosphate (R01555, EC 2.4.1.8). Catalysed by maltose phosphorylase: HUW48_19740.
  4a-Hydroxytetrahydrobiopterin <=> Dihydrobiopterin. 4a-Hydroxytetrahydrobiopterin <=> Dihydrobiopterin + H2O (R04734, EC 4.2.1.96). Catalysed by 4a-hydroxytetrahydrobiopterin dehydratase: HUW48_24215.
  Tetrahydrobiopterin <=> 7,8-Dihydrobiopterin. Tetrahydrobiopterin + NADP+ <=> 7,8-Dihydrobiopterin + NADPH + H+ (R11765, EC 1.5.1.3). Catalysed by dihydrofolate reductase: HUW48_14615.
  O-Acetyl-L-serine <=> S-Sulfo-L-cysteine. O-Acetyl-L-serine + Thiosulfate <=> S-Sulfo-L-cysteine + Acetate (R03132, EC 2.5.1.144). Catalysed by S-sulfo-L-cysteine synthase (O-acetyl-L-serine-dependent): HUW48_05885.
  Naringenin <=> Naringenin 7-O-beta-D-glucoside. Naringenin 7-O-beta-D-glucoside + H2O <=> Naringenin + beta-D-Glucose (R13081, EC 3.2.1.21). Catalysed by beta-glucosidase: HUW48_25565.
  Tyramine <=> 4-Hydroxyphenylacetaldehyde. Tyramine + H2O + Oxygen <=> 4-Hydroxyphenylacetaldehyde + Ammonia + Hydrogen peroxide (R02382, EC 1.4.3.4). Catalysed by monoamine oxidase: HUW48_08545, HUW48_25515.
  (S)-4-Hydroxymandelonitrile <=> Dhurrin. Dhurrin + H2O <=> (S)-4-Hydroxymandelonitrile + beta-D-Glucose (R10035, EC 3.2.1.21). Catalysed by beta-glucosidase: HUW48_25565.
  L-Ribulose 5-phosphate <=> L-Ribulose. ATP + L-Ribulose <=> ADP + L-Ribulose 5-phosphate (R02439, EC 2.7.1.16). Catalysed by L-ribulokinase: HUW48_23770.
  Molybdoenzyme molybdenum cofactor <=> Guanylyl molybdenum cofactor. Molybdoenzyme molybdenum cofactor + GTP <=> Guanylyl molybdenum cofactor + Diphosphate (R11581, EC 2.7.7.77). Catalysed by molybdenum cofactor guanylyltransferase: HUW48_03510.
  Molybdoenzyme molybdenum cofactor <=> Cytidylyl molybdenum cofactor. Molybdoenzyme molybdenum cofactor + CTP <=> Cytidylyl molybdenum cofactor + Diphosphate (R11582, EC 2.7.7.76). Catalysed by molybdenum cofactor cytidylyltransferase: HUW48_16895.
  Dopamine <=> 3,4-Dihydroxyphenylacetaldehyde. Dopamine + H2O + Oxygen <=> 3,4-Dihydroxyphenylacetaldehyde + Ammonia + Hydrogen peroxide (R04300, EC 1.4.3.4). Catalysed by monoamine oxidase: HUW48_08545, HUW48_25515.
  3-Methoxytyramine <=> 3-Methoxy-4-hydroxyphenylacetaldehyde. 3-Methoxytyramine + H2O + Oxygen <=> 3-Methoxy-4-hydroxyphenylacetaldehyde + Hydrogen peroxide + Ammonia (R04890, EC 1.4.3.4). Catalysed by monoamine oxidase: HUW48_08545, HUW48_25515.
  5-Oxoproline <=> L-Glutamate. ATP + 5-Oxoproline + 2 H2O <=> ADP + Orthophosphate + L-Glutamate (R00251, EC 3.5.2.9). Catalysed by 5-oxoprolinase (ATP-hydrolysing) subunit A: HUW48_18880.
  Propanoate <=> Propanoyl-CoA. ATP + Propanoate + CoA <=> AMP + Diphosphate + Propanoyl-CoA (R00925, EC 6.2.1.1). Catalysed by acetyl-CoA synthetase: acs.
  Propanoate <=> Propanoyl phosphate. ATP + Propanoate <=> ADP + Propanoyl phosphate (R01353, EC 2.7.2.1). Catalysed by acetate kinase: HUW48_18350.
  D-Galactosamine 6-phosphate <=> D-Tagatose 6-phosphate. D-Galactosamine 6-phosphate + H2O <=> D-Tagatose 6-phosphate + Ammonia (R08365, EC 3.5.99.-). Catalysed by D-galactosamine 6-phosphate deaminase/isomerase: HUW48_04720.
  D-Tagatose 6-phosphate <=> D-Tagatose 1,6-bisphosphate. D-Tagatose 6-phosphate + ATP <=> D-Tagatose 1,6-bisphosphate + ADP (R03236, EC 2.7.1.11). Catalysed by 6-phosphofructokinase 1: pfkA; 6-phosphofructokinase 2: HUW48_25935.
  D-Tagatose 1,6-bisphosphate <=> D-Glyceraldehyde 3-phosphate. D-Tagatose 1,6-bisphosphate <=> Glycerone phosphate + D-Glyceraldehyde 3-phosphate (R01069, EC 4.1.2.40). Catalysed by tagatose 1,6-diphosphate aldolase GatY/KbaY: HUW48_04740.
  D-Tagatose 6-phosphate <=> D-Tagatose 1,6-bisphosphate. CTP + D-Tagatose 6-phosphate <=> CDP + D-Tagatose 1,6-bisphosphate (R03237, EC 2.7.1.11). Catalysed by 6-phosphofructokinase 1: pfkA; 6-phosphofructokinase 2: HUW48_25935.
  D-Tagatose 6-phosphate <=> D-Tagatose 1,6-bisphosphate. UTP + D-Tagatose 6-phosphate <=> UDP + D-Tagatose 1,6-bisphosphate (R03238, EC 2.7.1.11). Catalysed by 6-phosphofructokinase 1: pfkA; 6-phosphofructokinase 2: HUW48_25935.
  D-Tagatose 6-phosphate <=> D-Tagatose 1,6-bisphosphate. ITP + D-Tagatose 6-phosphate <=> IDP + D-Tagatose 1,6-bisphosphate (R03239, EC 2.7.1.11). Catalysed by 6-phosphofructokinase 1: pfkA; 6-phosphofructokinase 2: HUW48_25935.
  myo-Inositol 4-phosphate <=> myo-Inositol. myo-Inositol 4-phosphate + H2O <=> myo-Inositol + Orthophosphate (R01186, EC 3.1.3.25). Catalysed by myo-inositol-1(or 4)-monophosphatase: HUW48_24235.
  Putrescine <=> N-Acetylputrescine. Acetyl-CoA + Putrescine <=> CoA + N-Acetylputrescine (R01154, EC 2.3.1.57). Catalysed by diamine N-acetyltransferase: HUW48_20365.
  L-Noradrenaline <=> 3,4-Dihydroxymandelaldehyde. L-Noradrenaline + H2O + Oxygen <=> 3,4-Dihydroxymandelaldehyde + Ammonia + Hydrogen peroxide (R02532, EC 1.4.3.4). Catalysed by monoamine oxidase: HUW48_08545, HUW48_25515.
  3,4-Dihydroxymandelaldehyde <=> L-Adrenaline. L-Adrenaline + H2O + Oxygen <=> 3,4-Dihydroxymandelaldehyde + Methylamine + Hydrogen peroxide (R02919, EC 1.4.3.4). Catalysed by monoamine oxidase: HUW48_08545, HUW48_25515.
  L-Metanephrine <=> 3-Methoxy-4-hydroxyphenylglycolaldehyde. L-Metanephrine + H2O + Oxygen <=> 3-Methoxy-4-hydroxyphenylglycolaldehyde + Hydrogen peroxide + Methylamine (R04894, EC 1.4.3.4). Catalysed by monoamine oxidase: HUW48_08545, HUW48_25515.
  L-Normetanephrine <=> 3-Methoxy-4-hydroxyphenylglycolaldehyde. L-Normetanephrine + H2O + Oxygen <=> 3-Methoxy-4-hydroxyphenylglycolaldehyde + Ammonia + Hydrogen peroxide (R04893, EC 1.4.3.4). Catalysed by monoamine oxidase: HUW48_08545, HUW48_25515.
  Creatinine <=> Creatine. Creatinine + H2O <=> Creatine (R01884, EC 3.5.2.10). Catalysed by creatinine amidohydrolase: HUW48_18295.
  Creatinine <=> N-Methylhydantoin. Creatinine + H2O <=> N-Methylhydantoin + Ammonia (R02922, EC 3.5.4.21). Catalysed by cytosine/creatinine deaminase: HUW48_24510.
  L-Glutamate 5-semialdehyde <=> L-Glutamate. L-Glutamate 5-semialdehyde + NAD+ + H2O <=> L-Glutamate + NADH + H+ (R00245, EC 1.2.1.88). Catalysed by 1-pyrroline-5-carboxylate dehydrogenase: pruA.
  3'-Phosphoadenylyl sulfate <=> Adenylyl sulfate. 3'-Phosphoadenylyl sulfate + H2O <=> Adenylyl sulfate + Orthophosphate (R00508, EC 3.1.3.7). Catalysed by 3'(2'), 5'-bisphosphate nucleotidase: cysQ (HUW48_05880); bifunctional oligoribonuclease and PAP phosphatase NrnA: HUW48_02960.
  D-Galactose <=> D-Tagatose (R13545, EC 5.3.1.4). Catalysed by L-arabinose isomerase: araA.
  UDP-L-arabinose <=> UDP-L-arabinofuranose (R09009, EC 5.4.99.9). Catalysed by UDP-galactopyranose mutase: glf.
  Arabinan <=> L-Arabinose. Arabinan + H2O <=> Arabinan + L-Arabinose (R01762, EC 3.2.1.55). Catalysed by alpha-L-arabinofuranosidase: HUW48_23805, HUW48_23810.
  Raffinose <=> Sucrose. Raffinose + H2O <=> D-Galactose + Sucrose (R01103, EC 3.2.1.22). Catalysed by alpha-galactosidase: HUW48_16285.
  Melibiose <=> D-Glucose. Melibiose + H2O <=> D-Galactose + D-Glucose (R01101, EC 3.2.1.22). Catalysed by alpha-galactosidase: HUW48_16285.
  D-Gal alpha 1->6D-Gal alpha 1->6D-Glucose <=> D-Galactose. D-Gal alpha 1->6D-Gal alpha 1->6D-Glucose + H2O <=> D-Galactose + Melibiose (R05549, EC 3.2.1.22). Catalysed by alpha-galactosidase: HUW48_16285.
  Raffinose <=> Stachyose. Stachyose + H2O <=> Raffinose + D-Galactose (R03634, EC 3.2.1.22). Catalysed by alpha-galactosidase: HUW48_16285.
  sn-Glycerol 3-phosphate <=> Glycerone phosphate. sn-Glycerol 3-phosphate + NAD+ <=> Glycerone phosphate + NADH + H+ (R00842, EC 1.1.1.94). Catalysed by glycerol-3-phosphate dehydrogenase (NAD(P)+): HUW48_11860.
  sn-Glycerol 3-phosphate <=> Glycerone phosphate. sn-Glycerol 3-phosphate + NADP+ <=> Glycerone phosphate + NADPH + H+ (R00844, EC 1.1.1.94). Catalysed by glycerol-3-phosphate dehydrogenase (NAD(P)+): HUW48_11860.
  sn-Glycerol 3-phosphate <=> Glycerol. ATP + Glycerol <=> ADP + sn-Glycerol 3-phosphate (R00847, EC 2.7.1.30). Catalysed by glycerol kinase: glpK (HUW48_01345).
  sn-Glycerol 3-phosphate <=> Glycerone phosphate. sn-Glycerol 3-phosphate + FAD <=> Glycerone phosphate + FADH2 (R00848, EC 1.1.5.3). Catalysed by glycerol-3-phosphate dehydrogenase: HUW48_24845.
  sn-Glycerol 3-phosphate <=> 1-Acyl-sn-glycerol 3-phosphate. Acyl phosphate + sn-Glycerol 3-phosphate <=> 1-Acyl-sn-glycerol 3-phosphate + Orthophosphate (R12241, EC 2.3.1.275). Catalysed by acyl phosphate:glycerol-3-phosphate acyltransferase: plsY (HUW48_23415).
  1-Organyl-2-lyso-sn-glycero-3-phosphocholine <=> 1-Radyl-2-acyl-sn-glycero-3-phosphocholine. 1-Radyl-2-acyl-sn-glycero-3-phosphocholine + H2O <=> 1-Organyl-2-lyso-sn-glycero-3-phosphocholine + Carboxylate (R07387, EC 3.1.1.4). Catalysed by phospholipase A1/A2: HUW48_00040.
  N-Acetyl-D-glucosamine 6-phosphate <=> D-Glucosamine 6-phosphate. N-Acetyl-D-glucosamine 6-phosphate + H2O <=> D-Glucosamine 6-phosphate + Acetate (R02059, EC 3.5.1.25). Catalysed by N-acetylglucosamine-6-phosphate deacetylase: nagA (HUW48_02475).
  N-Acetyl-D-glucosamine 6-phosphate <=> N-Acetylmuramic acid 6-phosphate. (R)-Lactate + N-Acetyl-D-glucosamine 6-phosphate <=> N-Acetylmuramic acid 6-phosphate + H2O (R08555, EC 4.2.1.126). Catalysed by N-acetylmuramic acid 6-phosphate etherase: murQ (HUW48_02755).
  cis-4-Hydroxy-D-proline <=> 1-Pyrroline-4-hydroxy-2-carboxylate. cis-4-Hydroxy-D-proline + Oxygen <=> 1-Pyrroline-4-hydroxy-2-carboxylate + Hydrogen peroxide (R04221, EC 1.4.3.3). Catalysed by D-amino-acid oxidase: HUW48_25535.
  Lactosylceramide <=> Globotriaosylceramide. H2O + Globotriaosylceramide <=> D-Galactose + Lactosylceramide (R05961, EC 3.2.1.22). Catalysed by alpha-galactosidase: HUW48_16285.
  Globotriaosylceramide <=> Globoside. H2O + Globoside <=> N-Acetyl-D-galactosamine + Globotriaosylceramide (R05963, EC 3.2.1.52). Catalysed by hexosaminidase: HUW48_01310, HUW48_02220, HUW48_04430, HUW48_04715, HUW48_24890.
  GM3 <=> GM2. GM2 + H2O <=> GM3 + N-Acetyl-D-galactosamine (R06004, EC 3.2.1.52). Catalysed by hexosaminidase: HUW48_01310, HUW48_02220, HUW48_04430, HUW48_04715, HUW48_24890.
  5-Dehydro-4-deoxy-D-glucuronate <=> (4S)-4,6-Dihydroxy-2,5-dioxohexanoate (R04383, EC 5.3.1.17). Catalysed by 4-deoxy-L-threo-5-hexosulose-uronate ketol-isomerase: kduI (HUW48_03140).
  Ethanolamine <=> Acetaldehyde. Ethanolamine <=> Acetaldehyde + Ammonia (R00749, EC 4.3.1.7). Catalysed by ethanolamine ammonia-lyase large subunit: HUW48_08530; ethanolamine ammonia-lyase small subunit: eutC (HUW48_08535).
  D-Glucose 6-phosphate <=> D-Glucose. ATP + D-Glucose <=> ADP + D-Glucose 6-phosphate (R00299, EC 2.7.1.2). Catalysed by glucokinase: HUW48_11110.
  D-Glucose 6-phosphate <=> D-Fructose 6-phosphate (R00771, EC 5.3.1.9). Catalysed by glucose-6-phosphate isomerase: pgi.
  D-Glucose 6-phosphate <=> 1D-myo-Inositol 3-phosphate (R07324, EC 5.5.1.4). Catalysed by myo-inositol-1-phosphate synthase: HUW48_14695.
  D-Ornithine <=> 5-Amino-2-oxopentanoic acid. D-Ornithine + H2O + Oxygen <=> 5-Amino-2-oxopentanoic acid + Ammonia + Hydrogen peroxide (R02457, EC 1.4.3.3). Catalysed by D-amino-acid oxidase: HUW48_25535.
  Lactosylceramide sulfate <=> Gangliotriaosylceramide-II3 sulfate. Gangliotriaosylceramide-II3 sulfate + H2O <=> Lactosylceramide sulfate + N-Acetyl-D-galactosamine (R12963, EC 3.2.1.52). Catalysed by hexosaminidase: HUW48_01310, HUW48_02220, HUW48_04430, HUW48_04715, HUW48_24890.
  Glutathione <=> Cys-Gly. Glutathione + H2O <=> Cys-Gly + L-Glutamate (R00494, EC 3.4.19.13). Catalysed by gamma-glutamyltranspeptidase / glutathione hydrolase: ggt (HUW48_06225).
  Cys-Gly <=> Glycine + L-Cysteine. Cys-Gly + H2O <=> L-Cysteine + Glycine (R00899, EC 3.4.11.1, 3.4.11.2). Catalysed by leucyl aminopeptidase: HUW48_07510; aminopeptidase N: HUW48_18900, HUW48_20650.

This pathway is Metabolic pathways - Adhaeribacter radiodurans.
KEGG pathway add01100
